Vitamin B12 metabolism in an organism or community that the file does not name
Subsystem of Pseudomonas_E_yamanorum_MAG_01_testmultiplegenomes (TheMEMOLab/SalmonMicrobialGenomeAtlas_SMGA), a genome-scale metabolic model of an organism or community that the file does not name. It holds 15 reactions and 11 genes.

1. Cobinamide adenyltransferase, EC 2.5.1.17
   ATP + Cobinamide + proton <-> Adenosyl cobinamide + triphosphate(5-)  (cytosol)
   Genes: Pseudomonas_E_yamanorum_MAG_01__testmultiplegenomes.RAST.CDS.601 or Pseudomonas_E_yamanorum_MAG_01__testmultiplegenomes.RAST.CDS.289 or Pseudomonas_E_yamanorum_MAG_01__testmultiplegenomes.RAST.CDS.289

2. Adenosyl cobinamide kinase, EC 2.7.1.156
   Adenosyl cobinamide + ATP -> Adenosyl cobinamide phosphate + ADP + proton  (cytosol)

3. Adenosyl cobinamide phosphate guanyltransferase, EC 2.7.7.62
   Adenosyl cobinamide phosphate + GTP + proton -> Adenosine-GDP-cobinamide + Diphosphate  (cytosol)

4. Adenosylcobalamin 5-phosphate synthase, EC 2.7.8.26
   Adenosine-GDP-cobinamide + N1-(alpha-D-ribosyl)-5,6-dimethylbenzimidazole -> Adenosylcobalamin + GMP + proton  (cytosol)
   Genes: Pseudomonas_E_yamanorum_MAG_01__testmultiplegenomes.RAST.CDS.235

5. cob(I)alamin adenosyltransferase, EC 2.5.1.17
   ATP + Cob(I)alamin + proton <-> Adenosylcobalamin + triphosphate(5-)  (cytosol)
   Genes: Pseudomonas_E_yamanorum_MAG_01__testmultiplegenomes.RAST.CDS.601 or Pseudomonas_E_yamanorum_MAG_01__testmultiplegenomes.RAST.CDS.289

6. cob(I)yrinic acid a,c-diamide adenosyltransferase, EC 2.5.1.17
   ATP + Cob(I)yrinate a,c diamide + proton -> Adenosyl cobyrinate diamide + triphosphate(5-)  (cytosol)
   Genes: Pseudomonas_E_yamanorum_MAG_01__testmultiplegenomes.RAST.CDS.601 or Pseudomonas_E_yamanorum_MAG_01__testmultiplegenomes.RAST.CDS.289

7. precorrin-3B C17-methyltransferase, EC 2.1.1.131
   S-Adenosyl-L-methionine + Precorrin 3B -> S-Adenosyl-L-homocysteine + 3 proton + Precorrin 4  (cytosol)
   Genes: Pseudomonas_E_yamanorum_MAG_01__testmultiplegenomes.RAST.CDS.3499

8. S adenosyl L methionine precorrin 1 C methyltransferase
   S-Adenosyl-L-methionine + Precorrin 1 <-> S-Adenosyl-L-homocysteine + dihydrosirohydrochlorin  (cytosol)
   Genes: Pseudomonas_E_yamanorum_MAG_01__testmultiplegenomes.RAST.CDS.2968 or Pseudomonas_E_yamanorum_MAG_01__testmultiplegenomes.RAST.CDS.3275

9. S adenosyl L methionine uroporphyrinogen III C methyltransferase
   S-Adenosyl-L-methionine + Uroporphyrinogen III <-> S-Adenosyl-L-homocysteine + proton + Precorrin 1  (cytosol)
   Genes: Pseudomonas_E_yamanorum_MAG_01__testmultiplegenomes.RAST.CDS.3275 or Pseudomonas_E_yamanorum_MAG_01__testmultiplegenomes.RAST.CDS.2968

10. precorrin-2 C20-methyltransferase, EC 2.1.1.130
   S-Adenosyl-L-methionine + dihydrosirohydrochlorin -> S-Adenosyl-L-homocysteine + proton + Precorrin 3 A  (cytosol)
   Genes: Pseudomonas_E_yamanorum_MAG_01__testmultiplegenomes.RAST.CDS.3502 or Pseudomonas_E_yamanorum_MAG_01__testmultiplegenomes.RAST.CDS.3500

11. sirohydrochlorin dehydrogenase (NAD), EC 1.3.1.76
   dihydrosirohydrochlorin + Nicotinamide adenine dinucleotide -> proton + Nicotinamide adenine dinucleotide - reduced + sirohydrochlorin  (cytosol)
   Genes: Pseudomonas_E_yamanorum_MAG_01__testmultiplegenomes.RAST.CDS.2968

12. sirohydrochlorin ferrochelatase, EC 4.99.1.4
   Fe2+ + sirohydrochlorin -> 3 proton + Siroheme  (cytosol)
   Genes: Pseudomonas_E_yamanorum_MAG_01__testmultiplegenomes.RAST.CDS.2968

13. precorrin-4 C11-methyltransferase, EC 2.1.1.133
   S-Adenosyl-L-methionine + Precorrin 4 -> S-Adenosyl-L-homocysteine + proton + Precorrin 5  (cytosol)
   Genes: Pseudomonas_E_yamanorum_MAG_01__testmultiplegenomes.RAST.CDS.1129

14. precorrin-8X methylmutase, EC 5.4.99.61
   proton + Precorrin 8 -> Hydrogenobyrinate  (cytosol)
   Genes: Pseudomonas_E_yamanorum_MAG_01__testmultiplegenomes.RAST.CDS.3501

15. alpha-ribazole 5-phosphate phosphatase, EC 3.1.3.73
   N1-(5-Phospho-alpha-D-ribosyl)-5,6-dimethylbenzimidazole + Water -> hydrogenphosphate + N1-(alpha-D-ribosyl)-5,6-dimethylbenzimidazole  (cytosol)
   Genes: Pseudomonas_E_yamanorum_MAG_01__testmultiplegenomes.RAST.CDS.234

Genes: Pseudomonas_E_yamanorum_MAG_01__testmultiplegenomes.RAST.CDS.235, Pseudomonas_E_yamanorum_MAG_01__testmultiplegenomes.RAST.CDS.601, Pseudomonas_E_yamanorum_MAG_01__testmultiplegenomes.RAST.CDS.289, Pseudomonas_E_yamanorum_MAG_01__testmultiplegenomes.RAST.CDS.2968, Pseudomonas_E_yamanorum_MAG_01__testmultiplegenomes.RAST.CDS.3275, Pseudomonas_E_yamanorum_MAG_01__testmultiplegenomes.RAST.CDS.1129, Pseudomonas_E_yamanorum_MAG_01__testmultiplegenomes.RAST.CDS.3499, Pseudomonas_E_yamanorum_MAG_01__testmultiplegenomes.RAST.CDS.3502, Pseudomonas_E_yamanorum_MAG_01__testmultiplegenomes.RAST.CDS.3500, Pseudomonas_E_yamanorum_MAG_01__testmultiplegenomes.RAST.CDS.3501, Pseudomonas_E_yamanorum_MAG_01__testmultiplegenomes.RAST.CDS.234